SRR9220644.asm1 (Gibbons-Lab/2021_microbiome_course_data): Xylan Metabolism
Organism: an organism or community that the file does not name
4 reactions and 1 gene.
The model file names no subsystems; reactions are grouped by the subsystem or pathway that their identifiers have in BiGG, VMH, KEGG or MetaCyc, so a group may be only a fragment of its pathway.

reaction | equation | compartment | EC | gene rule | PMID
Alpha-glucuronidase, de-branching xylan | H2O + Xylan (4 backbone units, 1 glcur side chain) <-> D-Glucuronate + Xylotetraose | cytosol | - | - | -
Exo-xylosidase | 3 H2O + Xylotetraose <-> 4 D-Xylose | cytosol | - | k141_26_7 | -
Exo-xylosidase | 2 H2O + Xylotriose <-> 3 D-Xylose | cytosol | - | k141_26_7 | -
Exo-xylosidase | H2O + Xylobiose <-> 2 D-Xylose | cytosol | - | k141_26_7 | -